AGORA2 Gracilibacter sp BRH c7a: Tryptophan metabolism
Organism: Gracilibacter sp BRH c7a
10 reactions and 12 genes.
Reactions are grouped by the subsystem they have in other AGORA2 strains.

- 2 Acetyl-CoA ⇌ Acetoacetyl-CoA + CoA in the cytoplasm. Acetyl Coenzyme A C-Acetyltransferase (EC 2.3.1.9), encoded by Gracilibacter_sp_BRH_c7a.RAST.CDS.1084 or Gracilibacter_sp_BRH_c7a.RAST.CDS.1037 or Gracilibacter_sp_BRH_c7a.RAST.CDS.4084 or Gracilibacter_sp_BRH_c7a.RAST.CDS.1084 or Gracilibacter_sp_BRH_c7a.RAST.CDS.1037.
- chorismate + L-glutamine → anthranilate + L-glutamate + H+ + Pyruvate in the cytoplasm. anthranilate synthase (EC 4.1.3.27), encoded by Gracilibacter_sp_BRH_c7a.RAST.CDS.1550 and Gracilibacter_sp_BRH_c7a.RAST.CDS.1551.
- anthranilate + 5-Phospho-alpha-D-ribose 1-diphosphate → Diphosphate + N-(5-Phospho-D-ribosyl)anthranilate in the cytoplasm. anthranilate phosphoribosyltransferase (EC 2.4.2.18), encoded by Gracilibacter_sp_BRH_c7a.RAST.CDS.1549.
- N-(5-Phospho-D-ribosyl)anthranilate ⇌ 1-(2-Carboxyphenylamino)-1-deoxy-D-ribulose 5-phosphate in the cytoplasm. phosphoribosylanthranilate isomerase (EC 5.3.1.24), encoded by Gracilibacter_sp_BRH_c7a.RAST.CDS.1547.
- 1-(2-Carboxyphenylamino)-1-deoxy-D-ribulose 5-phosphate + H+ → C-(3-Indolyl)-glycerol 3-phosphate + CO2 + H2O in the cytoplasm. indole-3-glycerol-phosphate synthase (EC 4.1.1.48), encoded by Gracilibacter_sp_BRH_c7a.RAST.CDS.1548.
- C-(3-Indolyl)-glycerol 3-phosphate + L-serine → Glyceraldehyde 3-phosphate + H2O + L-tryptophan in the cytoplasm. tryptophan synthase (indoleglycerol phosphate) (EC 4.2.1.20), encoded by Gracilibacter_sp_BRH_c7a.RAST.CDS.1545 and (Gracilibacter_sp_BRH_c7a.RAST.CDS.3667 or Gracilibacter_sp_BRH_c7a.RAST.CDS.1546).
- C-(3-Indolyl)-glycerol 3-phosphate ⇌ Glyceraldehyde 3-phosphate + Indole in the cytoplasm. (1S,2R)-1-C-(indol-3-yl)glycerol 3-phosphate (EC 4.2.1.20), encoded by (Gracilibacter_sp_BRH_c7a.RAST.CDS.3667 or Gracilibacter_sp_BRH_c7a.RAST.CDS.1546) and Gracilibacter_sp_BRH_c7a.RAST.CDS.1545.
- Indole + L-serine → H2O + L-tryptophan in the cytoplasm. tryptophan synthase (indole) (EC 4.2.1.122, 4.2.1.20), encoded by (Gracilibacter_sp_BRH_c7a.RAST.CDS.3667 or Gracilibacter_sp_BRH_c7a.RAST.CDS.1546) and Gracilibacter_sp_BRH_c7a.RAST.CDS.1545.
- H+ + L-tryptophan → CO2 + Tryptamine in the cytoplasm. L-Tryptophan Decarboxy-Lyase (EC 4.1.1.28), encoded by Gracilibacter_sp_BRH_c7a.RAST.CDS.599.
- chorismate + Ammonium → anthranilate + H2O + H+ + Pyruvate in the cytoplasm. anthranilate synthase 2 (EC 4.1.3.27), encoded by Gracilibacter_sp_BRH_c7a.RAST.CDS.1550 and Gracilibacter_sp_BRH_c7a.RAST.CDS.1551.

Genes: Gracilibacter_sp_BRH_c7a.RAST.CDS.1084, Gracilibacter_sp_BRH_c7a.RAST.CDS.1037, Gracilibacter_sp_BRH_c7a.RAST.CDS.4084, Gracilibacter_sp_BRH_c7a.RAST.CDS.1549, Gracilibacter_sp_BRH_c7a.RAST.CDS.1550, Gracilibacter_sp_BRH_c7a.RAST.CDS.1551, Gracilibacter_sp_BRH_c7a.RAST.CDS.1548, Gracilibacter_sp_BRH_c7a.RAST.CDS.599, Gracilibacter_sp_BRH_c7a.RAST.CDS.1547, Gracilibacter_sp_BRH_c7a.RAST.CDS.1545, Gracilibacter_sp_BRH_c7a.RAST.CDS.3667, Gracilibacter_sp_BRH_c7a.RAST.CDS.1546